2702.475 (emmamglass/bacterialvaginosis_interactions): Propanoate metabolism
Organism: Gardnerella vaginalis
4 reactions and 4 genes.
The model file names no subsystems; reactions are grouped by the subsystem or pathway that their identifiers have in BiGG, VMH, KEGG or MetaCyc, so a group may be only a fragment of its pathway.
Gene identifiers with a prefix, such as gva:HMPREF0424_0663, appear to be sequence matches in KEGG and can belong to other species.

reaction | equation | compartment | EC | gene rule | PMID
rxn00741_c: 2-Hydroxybutyrate:NAD+ oxidoreductase | 2-Hydroxybutyrate + NAD <=> NADH + H+ + 2-Oxobutyrate | cytosol | 1.1.1.27 | gva:HMPREF0424_0663 | -
rxn35425_c: 2-Oxobutanoate formate lyase | CoA + 2-Oxobutyrate <=> Formate + Propionyl-CoA | cytosol | 2.3.1.-, 2.3.1.54 | gva:HMPREF0424_0886 | -
rxn28107_c: PTAALT-RXN | Propionyl-CoA + Phosphate <=> Propionyl phosphate + CoA | cytosol | 2.3.1.-, 2.3.1.222, 2.3.1.8 | gva:HMPREF0424_0624 | -
rxn28091_c: ATP:propanoate phosphotransferase | Propionate + ATP <=> ADP + Propionyl phosphate | cytosol | 2.7.2.1, 2.7.2.15 | gva:HMPREF0424_0623 | -

Genes: gva:HMPREF0424_0624, gva:HMPREF0424_0886, gva:HMPREF0424_0663, gva:HMPREF0424_0623